459 (emmaatlls/git_repository_emma): Pyrimidine catabolism
Organism: an organism or community that the file does not name
5 reactions and 5 genes.
The model file names no subsystems; reactions are grouped by the subsystem or pathway that their identifiers have in BiGG, VMH, KEGG or MetaCyc, so a group may be only a fragment of its pathway.

reaction | equation | compartment | EC | gene rule | PMID
Dihydropyrimidinase (5,6-dihydrouracil) | 5,6-dihydrouracil + H2O → N-Carbamoyl-beta-alanine + H+ | cytosol | 3.5.2.2 | FOINLA_02629 or FOINLA_05505 | -
B-ureidopropionase | N-Carbamoyl-beta-alanine + H2O + 2 H+ → Beta-Alanine + CO2 + Ammonium | cytosol | 3.5.1.6 | FOINLA_06283 | -
Dihydropyrimidinase (dihydrothymine) | 5,6-Dihydrothymine + H2O → 3-Ureidoisobutyrate + H+ | cytosol | 3.5.2.2 | FOINLA_02629 or FOINLA_05505 | -
Dihydrouracil dehydrogenase (NADP) | 5,6-dihydrouracil + NADP+ ⇌ H+ + NADPH + Uracil | cytosol | 1.3.1.2 | FOINLA_05496 and FOINLA_05497 | -
Dihydrothymin dehydrogenase (NADP) | 5,6-Dihydrothymine + NADP+ ⇌ H+ + NADPH + Thymine | cytosol | 1.3.1.2 | FOINLA_05496 and FOINLA_05497 | -